One subsystem of 394958.0 (lanl/friendlyNets), a genome-scale metabolic model of Clostridium taeniosporum: 5 reactions and 3 genes.
The model file names no subsystems; reactions are grouped by the subsystem or pathway that their identifiers have in BiGG, VMH, KEGG or MetaCyc, so a group may be only a fragment of its pathway.

1. methanol:NAD+ oxidoreductase, EC 1.1.1.244
   Methanol + NAD -> NADH + Formaldehyde + H+  (cytosol)

2. S-(hydroxymethyl)glutathione synthase, EC 4.4.1.22
   GSH + Formaldehyde <-> S-(Hydroxymethyl)glutathione  (cytosol)

3. ATP:D-fructose-6-phosphate 1-phosphotransferase, EC 2.7.1.11
   D-fructose-6-phosphate + ATP -> D-fructose-1,6-bisphosphate + ADP + H+  (cytosol)
   Genes: WP_069680782.1

4. D-Fructose-1,6-bisphosphate 1-phosphohydrolase, EC 3.1.3.11
   H2O + D-fructose-1,6-bisphosphate -> Phosphate + D-fructose-6-phosphate  (cytosol)
   Genes: WP_069680185.1

5. D-fructose-1,6-bisphosphate D-glyceraldehyde-3-phosphate-lyase (glycerone-phosphate-forming), EC 4.1.2.13
   D-fructose-1,6-bisphosphate <-> Glycerone-phosphate + Glyceraldehyde3-phosphate  (cytosol)
   Genes: WP_069680594.1

Genes: WP_069680782.1, WP_069680185.1, WP_069680594.1

Subsystem: Methane metabolism